Cardiolipin Biosynthesis CL(a-13:0/i-16:0/i-14:0/i-13:0) (SMP0046695, PW047601)

Organism: Homo sapiens
Category: Disease

Reactions
1. NADH + Dihydroxyacetone phosphate + Hydrogen Ion => NAD + Glycerol 3-phosphate; enzyme: Glycerol-3-phosphate dehydrogenase [NAD(+)], cytoplasmic (GPD1)
2. Anteisotridecanoyl-CoA + Glycerol 3-phosphate => Coenzyme A + LPA(a-13:0/0:0); enzyme: Glycerol-3-phosphate acyltransferase 1, mitochondrial (GPAM)
3. Isohexadecanoyl-CoA + LPA(a-13:0/0:0) => Coenzyme A + PA(a-13:0/i-16:0); enzyme: 1-acyl-sn-glycerol-3-phosphate acyltransferase epsilon (AGPAT5)
4. Cytidine triphosphate + PA(a-13:0/i-16:0) => CDP-DG(a-13:0/i-16:0) + Pyrophosphate; enzyme: Phosphatidate cytidylyltransferase 2 (CDS2); EC 2.7.7.41
5. CDP-DG(a-13:0/i-16:0) + Glycerol 3-phosphate => Cytidine monophosphate + PGP(a-13:0/i-16:0); enzyme: CDP-diacylglycerol--glycerol-3-phosphate 3-phosphatidyltransferase, mitochondrial (PGS1); EC 2.7.8.5
6. Water + PGP(a-13:0/i-16:0) => Phosphate + PG(a-13:0/i-16:0); enzyme: Phosphatidylglycerophosphatase and protein-tyrosine phosphatase 1 (PTPMT1)
7. CDP-DG(i-14:0/i-13:0) + PG(a-13:0/i-16:0) => Cytidine monophosphate + CL(a-13:0/i-16:0/i-14:0/i-13:0); enzyme: Cardiolipin synthase (CRLS1)

Linked pathways
Glycolysis via Dihydroxyacetone phosphate

Proteins
Phosphatidate cytidylyltransferase 2 (CDS2, O95674); Cardiolipin synthase (CRLS1, Q9UJA2); CDP-diacylglycerol--glycerol-3-phosphate 3-phosphatidyltransferase, mitochondrial (PGS1, Q32NB8); Glycerol-3-phosphate acyltransferase 1, mitochondrial (GPAM, Q9HCL2); Glycerol-3-phosphate dehydrogenase [NAD(+)], cytoplasmic (GPD1, P21695); Phosphatidylglycerophosphatase and protein-tyrosine phosphatase 1 (PTPMT1, Q8WUK0); 1-acyl-sn-glycerol-3-phosphate acyltransferase epsilon (AGPAT5, Q9NUQ2)

Metabolites
Anteisotridecanoyl-CoA; CDP-DG(a-13:0/i-16:0); CDP-DG(i-14:0/i-13:0); CL(a-13:0/i-16:0/i-14:0/i-13:0); Coenzyme A; Cytidine monophosphate; Cytidine triphosphate; Dihydroxyacetone phosphate; Glycerol 3-phosphate; Hydrogen Ion; Isohexadecanoyl-CoA; LPA(a-13:0/0:0); NAD; NADH; PA(a-13:0/i-16:0); PG(a-13:0/i-16:0); PGP(a-13:0/i-16:0); Phosphate; Pyrophosphate; Water

Summary
Cardiolipin (CL) is an important component of the inner mitochondrial membrane where it constitutes about 20% of the total lipid composition. It is essential for the optimal function of numerous enzymes that are involved in mitochondrial energy metabolism. (Wikipedia) Cardiolipin biosynthesis occurs mainly in the mitochondria, but there also exists an alternative synthesis route for CDP-diacylglycerol that takes place in the endoplasmic reticulum. This second route may supplement this pathway. All membrane-localized enzymes are coloured dark green in the image. First, dihydroxyacetone phosphate (or glycerone phosphate) from glycolysis is used by the cytosolic enzyme glycerol-3-phosphate dehydrogenase [NAD(+)] to synthesize sn-glycerol 3-phosphate. Second, the mitochondrial outer membrane enzyme glycerol-3-phosphate acyltransferase esterifies an acyl-group to the sn-1 position of sn-glycerol 3-phosphate to form 1-acyl-sn-glycerol 3-phosphate (lysophosphatidic acid or LPA). Third, the enzyme 1-acyl-sn-glycerol-3-phosphate acyltransferase converts LPA into phosphatidic acid (PA or 1,2-diacyl-sn-glycerol 3-phosphate) by esterifying an acyl-group to the sn-2 position of the glycerol backbone. PA is then transferred to the inner mitochondrial membrane to continue cardiolipin synthesis. Fourth, magnesium-dependent phosphatidate cytidylyltransferase catalyzes the conversion of PA into CDP-diacylglycerol. Fifth, CDP-diacylglycerol--glycerol-3-phosphate 3-phosphatidyltransferase synthesizes phosphatidylglycerophosphate (PGP). Sixth, phosphatidylglycerophosphatase and protein-tyrosine phosphatase dephosphorylates PGP to form phosphatidylglycerol (PG). Last, cardiolipin synthase catalyzes the synthesis of cardiolipin by transferring a phosphatidyl group from a second CDP-diacylglycerol to PG. It requires a divalent metal cation cofactor. Newly synthesized cardiolipins undergo remodeling, a process carried out by the enzyme tafazzin. A mutated tafazzin gene disrupts this post-synthetic remodeling and causes Barth syndrome (BTHS), an X-linked human disease (PMID: 16973164). BTHS patients seem to lack acyl specificity and consequently, many potential cardiolipin species can exist (PMID: 16226238).

References
PMID 16678169, PMID 21173190, PMID 22409430, PMID 18238778, PMID 16460752, PMID 24549054, PMID 7772607, PMID 14702039, PMID 17974005